De Novo Triacylglycerol Biosynthesis TG(i-22:0/18:0/a-21:0) (PW150538)

Organism: Mus musculus
Category: Metabolic
Propagated by homology from PW042702

Summary
A triglyceride (TG, triacylglycerol, TAG, or triacylglyceride) is an ester derived from glycerol and three fatty acids. Triglycerides are the main constituents of body fat in humans and other animals, as well as vegetable fat. They are also present in the blood to enable the bidirectional transference of adipose fat and blood glucose from the liver, and are a major component of human skin oils. (Wikipedia) De novo biosynthesis of triglycerides is also known as the phosphatidic acid pathway, and it is mainly associated with the liver and adipose tissue. All membrane-localized enzymes are coloured dark green in the image. First, dihydroxyacetone phosphate (or glycerone phosphate) from glycolysis is used by the cytosolic enzyme glycerol-3-phosphate dehydrogenase [NAD(+)] to synthesize sn-glycerol 3-phosphate. Second, the mitochondrial outer membrane enzyme glycerol-3-phosphate acyltransferase esterifies an acyl-group to the sn-1 position of sn-glycerol 3-phosphate to form 1-acyl-sn-glycerol 3-phosphate (lysophosphatidic acid or LPA). The next three steps are localized to the endoplasmic reticulum membrane. The enzyme 1-acyl-sn-glycerol-3-phosphate acyltransferase converts LPA into phosphatidic acid (1,2-diacyl-sn-glycerol 3-phosphate) by esterifying an acyl-group to the sn-2 position of the glycerol backbone. Next, magnesium-dependent phosphatidate phosphatase catalyzes the conversion of phosphatidic acid into diacylglycerol. Last, the enzyme diacylglycerol O-acyltransferase synthesizes triacylglycerol from diacylglycerol and a fatty acyl-CoA.

Reactions among these elements
1. Dihydroxyacetone phosphate + NADH => Glycerol 3-phosphate + NAD; enzyme: Glycerol-3-phosphate dehydrogenase [NAD(+)], cytoplasmic (Gpd1)
2. Isodocosanoyl-CoA + Glycerol 3-phosphate => Coenzyme A + LysoPA(i-22:0/0:0); enzyme: Glycerol-3-phosphate acyltransferase (Gpam)
3. LysoPA(i-22:0/0:0) + Stearoyl-CoA => Coenzyme A + PA(i-22:0/18:0); enzyme: 1-Acyl-sn-glycerol-3-phosphate acyltransferase (Agpat2)
4. PA(i-22:0/18:0) + Water => DG(i-22:0/18:0/0:0) + Phosphate; enzyme: Phosphatidate phosphatase (Lpin1)
5. DG(i-22:0/18:0/0:0) + Anteisoheneicosanoyl-CoA => TG(i-22:0/18:0/a-21:0) + Coenzyme A; enzyme: Diacylglycerol O-acyltransferase

Proteins
Glycerol-3-phosphate dehydrogenase [NAD(+)], cytoplasmic (Gpd1, P13707)

Metabolites
Anteisoheneicosanoyl-CoA; Coenzyme A; DG(i-22:0/18:0/0:0); Dihydroxyacetone phosphate; Glycerol 3-phosphate; Hydrogen Ion; Isodocosanoyl-CoA; LysoPA(i-22:0/0:0); NAD; NADH; PA(i-22:0/18:0); Phosphate; Stearoyl-CoA; TG(i-22:0/18:0/a-21:0); Water